One subsystem of Human Metabolic Reaction (HMR) 2.0 Database (SysBioChalmers/LiverCellMetabolismSimulation), a genome-scale metabolic model of an organism or community that the file does not name: 3 reactions.

reaction | equation | compartment | EC | gene rule | PMID
ApproxPSerine | serine + CDP-diacylglycerol -> CMP + phosphatidylserine | cytosol | - | - | -
PhosphatidylPool | 0.189 phosphatidylserine + 0.223 phosphatidylcholine + 0.588 phosphatidylethanolamine -> phosphatidylPool | cytosol | - | - | -
lipidPool | 0.331 cholesterol + 0.384 phosphatidylPool -> lipidPool | cytosol | - | - | -

Subsystem: Artificial